One subsystem of KBase model GCF_001043175.1, a genome-scale metabolic model of Marinobacter psychrophilus: 14 reactions and 15 genes.
The model file names no subsystems; reactions are grouped by the subsystem or pathway that their identifiers have in BiGG, VMH, KEGG or MetaCyc, so a group may be only a fragment of its pathway.

reaction | equation | compartment | EC | gene rule | PMID
L-Tyrosine:2-oxoglutarate aminotransferase | 2-Oxoglutarate + L-Tyrosine <=> L-Glutamate + p-hydroxyphenylpyruvate | cytosol | 2.6.1.1, 2.6.1.5, 2.6.1.57 | (ABA45_RS07220 and ABA45_RS08880 and ABA45_RS02220 and ABA45_RS12415) or (ABA45_RS12660 and ABA45_RS07175) | -
chorismate pyruvate-lyase (4-hydroxybenzoate-forming) | Chorismate => Pyruvate + 4-Hydroxybenzoate | cytosol | 4.1.3.40 | ABA45_RS16845 | -
solanesyl-diphosphate:4-hydroxybenzoate nonaprenyltransferase | 4-Hydroxybenzoate + Solanesyl diphosphate <=> PPi + H+ + Nonaprenyl-4-hydroxybenzoate | cytosol | 2.5.1.39 | ABA45_RS16850 | -
all-trans-octaprenyl-diphosphate:4-hydroxybenzoate 3-octaprenyltransferase | 4-Hydroxybenzoate + Farnesylfarnesylgeraniol => PPi + H+ + 3-Octaprenyl-4-hydroxybenzoate | cytosol | 2.5.1.-, 2.5.1.39 | ABA45_RS16850 | -
3-octaprenyl-4-hydroxybenzoate carboxy-lyase | H+ + 3-Octaprenyl-4-hydroxybenzoate => CO2 + 2-Octaprenylphenol | cytosol | 4.1.1.- | ABA45_RS02585 or ABA45_RS04280 | -
rxn03394 | NADPH + O2 + H+ + 2-Octaprenylphenol => H2O + NADP + 2-Octaprenyl-6-hydroxyphenol | cytosol | 1.14.13.- | ABA45_RS16260 | -
S-adenosyl-L-methionine:3-(all-trans-octaprenyl)benzene-1,2-diol 2-O-methyltransferase | S-Adenosyl-L-methionine + 2-Octaprenyl-6-hydroxyphenol <=> S-Adenosyl-homocysteine + H+ + 2-Octaprenyl-6-methoxyphenol | cytosol | 2.1.1.222 | ABA45_RS06485 | -
3-demethylubiquinone-9 3-o-methyltransferase | S-Adenosyl-L-methionine + 2-Octaprenyl-3-methyl-5-hydroxy-6-methoxy-1,4-benzoquinone <=> S-Adenosyl-homocysteine + H+ + Ubiquinone-8 | cytosol | 2.1.1.64 | ABA45_RS06485 | -
(1R,6R)-6-hydroxy-2-succinylcyclohexa-2,4-diene-1-carboxylate hydrolyase (2-succinylbenzoate-forming) | SHCHC => H2O + Succinylbenzoate | cytosol | 4.2.1.113 | - | -
O-Succinylbenzoate:CoA ligase (AMP-forming) | ATP + CoA + Succinylbenzoate => PPi + AMP + H+ + Succinylbenzoyl-CoA | cytosol | 6.2.1.26 | - | -
O-Succinylbenzoyl-CoA 1,4-dihydroxy-2-naphthoate-lyase | Succinylbenzoyl-CoA => CoA + 1-4-Dihydroxy-2-naphthoate | cytosol | 4.1.3.36 | - | -
rxn03397_c0 | S-Adenosyl-L-methionine + 2-Octaprenyl-6-methoxy-1,4-benzoquinone => S-Adenosyl-homocysteine + H+ + 2-Octaprenyl-3-methyl-6-methoxy-1,4-benzoquinone | cytosol | 2.1.1.201 | - | -
2-Octaprenyl-3-methyl-6-methoxy-1,4-benzoquinone ,NADPH2:oxygen oxidoreductase | NADPH + O2 + H+ + 2-Octaprenyl-3-methyl-6-methoxy-1,4-benzoquinone => H2O + NADP + 2-Octaprenyl-3-methyl-5-hydroxy-6-methoxy-1,4-benzoquinone | cytosol | 1.14.13.- | ABA45_RS16300 and ABA45_RS16935 and ABA45_RS06395 | -
Chorismate hydroxymutase | Chorismate => Isochorismate | cytosol | 5.4.4.2, 5.4.99.6 | - | -

Genes: ABA45_RS06485, ABA45_RS16850, ABA45_RS07220, ABA45_RS08880, ABA45_RS02220, ABA45_RS12415, ABA45_RS12660, ABA45_RS07175, ABA45_RS16845, ABA45_RS16300, ABA45_RS16935, ABA45_RS06395, ABA45_RS02585, ABA45_RS04280, ABA45_RS16260

Subsystem: Ubiquinone and other terpenoid-quinone biosynthesis